Cardiolipin Biosynthesis CL(i-13:0/i-13:0/i-18:0/a-21:0) (SMP0057426, PW058347)

Organism: Homo sapiens
Category: Disease

Summary:
Cardiolipin (CL) is an important component of the inner mitochondrial membrane where it constitutes about 20% of the total lipid composition. It is essential for the optimal function of numerous enzymes that are involved in mitochondrial energy metabolism. (Wikipedia) Cardiolipin biosynthesis occurs mainly in the mitochondria, but there also exists an alternative synthesis route for CDP-diacylglycerol that takes place in the endoplasmic reticulum. This second route may supplement this pathway. All membrane-localized enzymes are coloured dark green in the image. First, dihydroxyacetone phosphate (or glycerone phosphate) from glycolysis is used by the cytosolic enzyme glycerol-3-phosphate dehydrogenase [NAD(+)] to synthesize sn-glycerol 3-phosphate. Second, the mitochondrial outer membrane enzyme glycerol-3-phosphate acyltransferase esterifies an acyl-group to the sn-1 position of sn-glycerol 3-phosphate to form 1-acyl-sn-glycerol 3-phosphate (lysophosphatidic acid or LPA). Third, the enzyme 1-acyl-sn-glycerol-3-phosphate acyltransferase converts LPA into phosphatidic acid (PA or 1,2-diacyl-sn-glycerol 3-phosphate) by esterifying an acyl-group to the sn-2 position of the glycerol backbone. PA is then transferred to the inner mitochondrial membrane to continue cardiolipin synthesis. Fourth, magnesium-dependent phosphatidate cytidylyltransferase catalyzes the conversion of PA into CDP-diacylglycerol. Fifth, CDP-diacylglycerol--glycerol-3-phosphate 3-phosphatidyltransferase synthesizes phosphatidylglycerophosphate (PGP). Sixth, phosphatidylglycerophosphatase and protein-tyrosine phosphatase dephosphorylates PGP to form phosphatidylglycerol (PG). Last, cardiolipin synthase catalyzes the synthesis of cardiolipin by transferring a phosphatidyl group from a second CDP-diacylglycerol to PG. It requires a divalent metal cation cofactor. Newly synthesized cardiolipins undergo remodeling, a process carried out by the enzyme tafazzin. A mutated tafazzin gene disrupts this post-synthetic remodeling and causes Barth syndrome (BTHS), an X-linked human disease (PMID: 16973164). BTHS patients seem to lack acyl specificity and consequently, many potential cardiolipin species can exist (PMID: 16226238).

Proteins:
Phosphatidate cytidylyltransferase 2 (CDS2, O95674); Cardiolipin synthase (CRLS1, Q9UJA2); CDP-diacylglycerol--glycerol-3-phosphate 3-phosphatidyltransferase, mitochondrial (PGS1, Q32NB8); Glycerol-3-phosphate acyltransferase 1, mitochondrial (GPAM, Q9HCL2); Glycerol-3-phosphate dehydrogenase [NAD(+)], cytoplasmic (GPD1, P21695); Phosphatidylglycerophosphatase and protein-tyrosine phosphatase 1 (PTPMT1, Q8WUK0); 1-acyl-sn-glycerol-3-phosphate acyltransferase epsilon (AGPAT5, Q9NUQ2)

Metabolites:
CDP-DG(i-13:0/i-13:0); CDP-DG(i-18:0/a-21:0); CL(i-13:0/i-13:0/i-18:0/a-21:0); Coenzyme A; Cytidine monophosphate; Cytidine triphosphate; Dihydroxyacetone phosphate; Glycerol 3-phosphate; Hydrogen Ion; Isotridecanoyl-CoA; LPA(i-13:0/0:0); NAD; NADH; PA(i-13:0/i-13:0); PG(i-13:0/i-13:0); PGP(i-13:0/i-13:0); Phosphate; Pyrophosphate; Water

Steps:
1. NADH + Dihydroxyacetone phosphate + Hydrogen Ion => NAD + Glycerol 3-phosphate; enzyme: Glycerol-3-phosphate dehydrogenase [NAD(+)], cytoplasmic (GPD1)
2. Isotridecanoyl-CoA + Glycerol 3-phosphate => Coenzyme A + LPA(i-13:0/0:0); enzyme: Glycerol-3-phosphate acyltransferase 1, mitochondrial (GPAM)
3. LPA(i-13:0/0:0) + Isotridecanoyl-CoA => Coenzyme A + PA(i-13:0/i-13:0); enzyme: 1-acyl-sn-glycerol-3-phosphate acyltransferase epsilon (AGPAT5)
4. Cytidine triphosphate + PA(i-13:0/i-13:0) => CDP-DG(i-13:0/i-13:0) + Pyrophosphate; enzyme: Phosphatidate cytidylyltransferase 2 (CDS2); EC 2.7.7.41
5. CDP-DG(i-13:0/i-13:0) + Glycerol 3-phosphate => Cytidine monophosphate + PGP(i-13:0/i-13:0); enzyme: CDP-diacylglycerol--glycerol-3-phosphate 3-phosphatidyltransferase, mitochondrial (PGS1); EC 2.7.8.5
6. Water + PGP(i-13:0/i-13:0) => Phosphate + PG(i-13:0/i-13:0); enzyme: Phosphatidylglycerophosphatase and protein-tyrosine phosphatase 1 (PTPMT1)
7. CDP-DG(i-18:0/a-21:0) + PG(i-13:0/i-13:0) => Cytidine monophosphate + CL(i-13:0/i-13:0/i-18:0/a-21:0); enzyme: Cardiolipin synthase (CRLS1)

Linked pathways:
Glycolysis via Dihydroxyacetone phosphate

References:
PMID 16678169, PMID 21173190, PMID 22409430, PMID 18238778, PMID 16460752, PMID 24549054, PMID 7772607, PMID 14702039, PMID 17974005